Pathway: Metabolic pathways - Herbaspirillum sp. meg3 (part 7 of 8)
KEGG pathway hee01100
Organism: Herbaspirillum sp. meg3 (Prokaryotes > Bacteria > Betaproteobacteria > Herbaspirillum)
The steps and any description are KEGG's general ones. This genome's genes are matched to them by orthology.

## Further reactions
Methanesulfonic acid <=> Sulfite. Methanesulfonic acid + Reduced FMN + Oxygen <=> FMN + Sulfite + H2O + Formaldehyde (R10206, EC 1.14.14.34, 1.14.14.5). Catalysed by FMN reductase: ssuE (hmeg3_14475); alkanesulfonate monooxygenase: ssuD (hmeg3_14465).
Cob(I)yrinate a,c diamide <=> Adenosyl cobyrinate a,c diamide. Cob(I)yrinate a,c diamide + ATP <=> Adenosyl cobyrinate a,c diamide + Triphosphate (R05220, EC 2.5.1.17). Catalysed by cob(I)alamin adenosyltransferase: hmeg3_04820; cob(I)alamin adenosyltransferase: cobO.
Hypoxanthine <=> Adenine. Adenine + H2O <=> Hypoxanthine + Ammonia (R01244, EC 3.5.4.2). Catalysed by adenine deaminase: hmeg3_03065.
Dimethylallyl diphosphate <=> tRNA containing 6-isopentenyladenosine. Dimethylallyl diphosphate + tRNA adenine <=> Diphosphate + tRNA containing 6-isopentenyladenosine (R01122, EC 2.5.1.75). Catalysed by tRNA dimethylallyltransferase: hmeg3_19780.
3-Methyl-2-oxobutanoic acid <=> L-Valine. L-Valine + Pyruvate <=> 3-Methyl-2-oxobutanoic acid + L-Alanine (R01215, EC 2.6.1.66). Catalysed by alanine-synthesizing transaminase: hmeg3_08465.
D-Fructose <=> D-Fructose 6-phosphate. ATP + D-Fructose <=> ADP + D-Fructose 6-phosphate (R00760, EC 2.7.1.4). Catalysed by fructokinase: hmeg3_21515.
D-Fructose 1-phosphate <=> Glycerone phosphate. D-Fructose 1-phosphate <=> Glycerone phosphate + D-Glyceraldehyde (R02568, EC 4.1.2.13). Catalysed by fructose-bisphosphate aldolase, class II: hmeg3_20075.
D-Mannose <=> D-Mannose 6-phosphate. Protein N(pi)-phospho-L-histidine + D-Mannose <=> Protein histidine + D-Mannose 6-phosphate (R02630, EC 2.7.1.191). Catalysed by mannose PTS system EIIA component: hmeg3_22990.
alpha-D-Glucose <=> beta-D-Glucose (R01602, EC 5.1.3.3). Catalysed by aldose 1-epimerase: hmeg3_16495, hmeg3_19030.
beta-D-Glucose <=> beta-D-Glucose 6-phosphate. ATP + beta-D-Glucose <=> ADP + beta-D-Glucose 6-phosphate (R01600, EC 2.7.1.2). Catalysed by glucokinase: hmeg3_19115.
CTP <=> CMP. CTP + H2O <=> CMP + Diphosphate (R00515, EC 3.6.1.-). Catalysed by nucleoside triphosphate pyrophosphatase: hmeg3_18840.
CMP <=> Cytidine. CMP + H2O <=> Cytidine + Orthophosphate (R00511, EC 3.1.3.5). Catalysed by 5'-nucleotidase: hmeg3_03100; 5'/3'-nucleotidase: hmeg3_08820.
Uracil <=> Cytosine. Cytosine + H2O <=> Uracil + Ammonia (R00974, EC 3.5.4.1). Catalysed by cytosine/creatinine deaminase: hmeg3_09410.
Cytidine <=> Cytosine. Cytidine + Orthophosphate <=> Cytosine + alpha-D-Ribose 1-phosphate (R02296, EC 2.4.2.2). Catalysed by purine/pyrimidine-nucleoside phosphorylase: hmeg3_06860.
CDP <=> CMP. ATP + CMP <=> ADP + CDP (R00512, EC 2.7.4.25). Catalysed by CMP/dCMP kinase: hmeg3_17970.
dCTP <=> dUTP. dCTP + H2O <=> dUTP + Ammonia (R02325, EC 3.5.4.13). Catalysed by dCTP deaminase: hmeg3_17760.
dUDP <=> dUMP. ATP + dUMP <=> ADP + dUDP (R02098, EC 2.7.4.9). Catalysed by dTMP kinase: hmeg3_10325.
D-Lysine <=> 6-Amino-2-oxohexanoate. D-Lysine + 2-Oxo acid <=> 6-Amino-2-oxohexanoate + D-Amino acid (R02851, EC 2.6.1.21). Catalysed by D-alanine transaminase: hmeg3_24105.
L-Pipecolate <=> Delta1-Piperideine-2-carboxylate. L-Pipecolate + NAD+ <=> Delta1-Piperideine-2-carboxylate + NADH + H+ (R02201, EC 1.5.1.1). Catalysed by 1-piperideine-2-carboxylate/1-pyrroline-2-carboxylate reductase [NAD(P)H]: hmeg3_22520.
L-Serine <=> 5,10-Methylenetetrahydromethanopterin. L-Serine + 5,6,7,8-Tetrahydromethanopterin <=> 5,10-Methylenetetrahydromethanopterin + Glycine + H2O (R09099, EC 2.1.2.1). Catalysed by glycine hydroxymethyltransferase: glyA.
D-Glycerate <=> 2-Hydroxy-3-oxopropanoate. D-Glycerate + NAD+ <=> 2-Hydroxy-3-oxopropanoate + NADH + H+ (R01745, EC 1.1.1.60). Catalysed by 2-hydroxy-3-oxopropionate reductase: hmeg3_17045.
D-Glycerate <=> 2-Hydroxy-3-oxopropanoate. D-Glycerate + NADP+ <=> 2-Hydroxy-3-oxopropanoate + NADPH + H+ (R01747, EC 1.1.1.60). Catalysed by 2-hydroxy-3-oxopropionate reductase: hmeg3_17045.
N-Acetyl-D-glucosamine <=> N-Acetyl-alpha-D-glucosamine 1-phosphate. N-Acetyl-D-glucosamine + ATP <=> N-Acetyl-alpha-D-glucosamine 1-phosphate + ADP (R08968, EC 2.7.1.162, 2.7.1.-). Catalysed by N-acetylmuramate 1-kinase: hmeg3_19915.
Chitobiose <=> N-Acetyl-D-glucosamine. Chitobiose + H2O <=> 2 N-Acetyl-D-glucosamine (R00022, EC 3.2.1.52). Catalysed by beta-N-acetylhexosaminidase: hmeg3_16650.
Uroporphyrinogen I <=> Coproporphyrinogen I. Uroporphyrinogen I <=> Coproporphyrinogen I + 4 CO2 (R04972, EC 4.1.1.37). Catalysed by uroporphyrinogen decarboxylase: hmeg3_02480.
Protoporphyrin <=> Magnesium protoporphyrin. ATP + Protoporphyrin + Magnesium cation + H2O <=> ADP + Orthophosphate + Magnesium protoporphyrin + 2 H+ (R03877, EC 6.6.1.1). Catalysed by magnesium chelatase subunit D: hmeg3_12435.
Heme <=> Heme O. Heme + H2O + trans,trans-Farnesyl diphosphate <=> Heme O + Diphosphate (R07411, EC 2.5.1.141). Catalysed by heme o synthase: hmeg3_03330.
Heme O <=> Heme A. Heme O + H2O + 2 Acceptor <=> Heme A + 2 Reduced acceptor (R07412, EC 1.17.99.9). Catalysed by heme a synthase: hmeg3_03325.
L-Proline <=> 1-Pyrroline-2-carboxylate. L-Proline + NAD+ <=> 1-Pyrroline-2-carboxylate + NADH + H+ (R01246, EC 1.5.1.1). Catalysed by 1-piperideine-2-carboxylate/1-pyrroline-2-carboxylate reductase [NAD(P)H]: hmeg3_22520.
L-Proline <=> 1-Pyrroline-2-carboxylate. L-Proline + NADP+ <=> 1-Pyrroline-2-carboxylate + NADPH + H+ (R01249, EC 1.5.1.1). Catalysed by 1-piperideine-2-carboxylate/1-pyrroline-2-carboxylate reductase [NAD(P)H]: hmeg3_22520.
Hydroxyproline <=> L-1-Pyrroline-3-hydroxy-5-carboxylate. Hydroxyproline + NAD+ <=> L-1-Pyrroline-3-hydroxy-5-carboxylate + NADH + H+ (R03291, EC 1.5.1.2). Catalysed by pyrroline-5-carboxylate reductase: hmeg3_04935.
Hydroxyproline <=> L-1-Pyrroline-3-hydroxy-5-carboxylate. Hydroxyproline + NADP+ <=> L-1-Pyrroline-3-hydroxy-5-carboxylate + NADPH + H+ (R03293, EC 1.5.1.2). Catalysed by pyrroline-5-carboxylate reductase: hmeg3_04935.
L-Proline <=> D-Proline (R01255, EC 5.1.1.4). Catalysed by proline racemase: hmeg3_22525.
alpha-D-Ribose 1-phosphate <=> D-Ribose 5-phosphate (R01057, EC 5.4.2.2). Catalysed by phosphoglucomutase: hmeg3_12485; phosphomannomutase / phosphoglucomutase: hmeg3_21155.
UMP <=> UTP. UTP + H2O <=> UMP + Diphosphate (R00662, EC 3.6.1.-). Catalysed by nucleoside triphosphate pyrophosphatase: hmeg3_18840; UTP pyrophosphatase: hmeg3_24000.
UMP <=> Uridine. UMP + H2O <=> Uridine + Orthophosphate (R00963, EC 3.1.3.5). Catalysed by 5'-nucleotidase: hmeg3_03100; 5'/3'-nucleotidase: hmeg3_08820.
UMP <=> Uracil. UMP + Diphosphate <=> Uracil + 5-Phospho-alpha-D-ribose 1-diphosphate (R00966, EC 2.4.2.9). Catalysed by uracil phosphoribosyltransferase: hmeg3_19935; pyrimidine operon attenuation protein / uracil phosphoribosyltransferase: hmeg3_21385.
Riboflavin <=> FMN. FMN + H2O <=> Riboflavin + Orthophosphate (R00548, EC 3.1.3.102). Catalysed by FMN hydrolase / 5-amino-6-(5-phospho-D-ribitylamino)uracil phosphatase: hmeg3_20410.
Thiamin diphosphate <=> Thiamin monophosphate. Thiamin diphosphate + H2O <=> Thiamin monophosphate + Orthophosphate (R00615, EC 3.6.1.-). Catalysed by ribosome biogenesis GTPase / thiamine phosphate phosphatase: rsgA.
Thiamin diphosphate <=> Thiamin triphosphate. Thiamin diphosphate + ADP <=> Thiamin triphosphate + AMP (R11319, EC 2.7.4.3). Catalysed by adenylate kinase: hmeg3_18380.
Inositol 1-phosphate <=> myo-Inositol. Inositol 1-phosphate + H2O <=> myo-Inositol + Orthophosphate (R01185, EC 3.1.3.25). Catalysed by myo-inositol-1(or 4)-monophosphatase: hmeg3_14020.
Menaquinone <=> Menaquinol. Menaquinone + H+ + NADH <=> Menaquinol + NAD+ (R02964, EC 1.6.5.2). Catalysed by NAD(P)H dehydrogenase (quinone): hmeg3_23205; NAD(P)H dehydrogenase (quinone): wrbA (hmeg3_17295), hmeg3_18935; NAD(P)H dehydrogenase (quinone): hmeg3_15665.
4-Hydroxybenzoate <=> 4-Hydroxybenzaldehyde. 4-Hydroxybenzaldehyde + NAD+ + H2O <=> 4-Hydroxybenzoate + NADH + H+ (R01293, EC 1.2.1.28). Catalysed by benzaldehyde dehydrogenase (NAD): hmeg3_23610.
4-Hydroxybenzoate <=> 3,4-Dihydroxybenzoate. 4-Hydroxybenzoate + Oxygen + NADPH + H+ <=> 3,4-Dihydroxybenzoate + NADP+ + H2O (R01298, EC 1.14.13.2). Catalysed by p-hydroxybenzoate 3-monooxygenase: hmeg3_01255.
2-Polyprenyl-6-methoxyphenol <=> 2-Polyprenyl-6-methoxy-1,4-benzoquinone. 2-Polyprenyl-6-methoxyphenol + Oxygen <=> 2-Polyprenyl-6-methoxy-1,4-benzoquinone + H2O (R08773, EC 1.14.13.-). Catalysed by 2-octaprenyl-6-methoxyphenol hydroxylase: hmeg3_19930.
2-Polyprenyl-6-methoxy-1,4-benzoquinone <=> 2-Polyprenyl-3-methyl-6-methoxy-1,4-benzoquinone. 2-Polyprenyl-6-methoxy-1,4-benzoquinone + S-Adenosyl-L-methionine <=> 2-Polyprenyl-3-methyl-6-methoxy-1,4-benzoquinone + S-Adenosyl-L-homocysteine (R08774). Catalysed by demethylmenaquinone methyltransferase / 2-methoxy-6-polyprenyl-1,4-benzoquinol methylase: hmeg3_04395.
2-Polyprenyl-3-methyl-6-methoxy-1,4-benzoquinone <=> 2-Polyprenyl-3-methyl-5-hydroxy-6-methoxy-1,4-benzoquinone. 2-Polyprenyl-3-methyl-6-methoxy-1,4-benzoquinone + Reduced acceptor + Oxygen <=> 2-Polyprenyl-3-methyl-5-hydroxy-6-methoxy-1,4-benzoquinone + Acceptor + H2O (R08775, EC 1.14.13.-). Catalysed by 3-demethoxyubiquinol 3-hydroxylase: hmeg3_04700.
Links Ubiquinol and Ubiquinone. 2 Ubiquinol + Oxygen + 4 H+ <=> 2 Ubiquinone + 2 H2O + 4 H+ (R11325, EC 7.1.1.7). Catalysed by cytochrome bd ubiquinol oxidase subunit I: hmeg3_15025; cytochrome bd ubiquinol oxidase subunit II: cydB (hmeg3_15030).
Links Ubiquinol and Ubiquinone. 2 Ubiquinol + Oxygen + 8 H+ <=> 2 Ubiquinone + 2 H2O + 8 H+ (R11335, EC 7.1.1.3). Catalysed by cytochrome o ubiquinol oxidase subunit II: cyoA (hmeg3_11245); cytochrome o ubiquinol oxidase subunit I: cyoB (hmeg3_11250).
meso-2,6-Diaminoheptanedioate <=> UDP-N-acetylmuramoyl-L-alanyl-gamma-D-glutamyl-meso-2,6-diaminopimelate. ATP + UDP-N-acetylmuramoyl-L-alanyl-D-glutamate + meso-2,6-Diaminoheptanedioate <=> ADP + Orthophosphate + UDP-N-acetylmuramoyl-L-alanyl-gamma-D-glutamyl-meso-2,6-diaminopimelate (R02788, EC 6.3.2.13). Catalysed by UDP-N-acetylmuramoyl-L-alanyl-D-glutamate--2,6-diaminopimelate ligase: hmeg3_22035.
UDP-N-acetylmuramoyl-L-alanyl-gamma-D-glutamyl-meso-2,6-diaminopimelate <=> UDP-N-acetylmuramoyl-L-alanyl-D-glutamyl-6-carboxy-L-lysyl-D-alanyl-D-alanine. ATP + UDP-N-acetylmuramoyl-L-alanyl-gamma-D-glutamyl-meso-2,6-diaminopimelate + D-Alanyl-D-alanine <=> ADP + Orthophosphate + UDP-N-acetylmuramoyl-L-alanyl-D-glutamyl-6-carboxy-L-lysyl-D-alanyl-D-alanine (R04617, EC 6.3.2.10). Catalysed by UDP-N-acetylmuramoyl-tripeptide--D-alanyl-D-alanine ligase: hmeg3_22030.
UDP-N-acetylmuramoyl-L-alanyl-D-glutamyl-6-carboxy-L-lysyl-D-alanyl-D-alanine <=> Undecaprenyl-diphospho-N-acetylmuramoyl-L-alanyl-D-glutamyl-meso-2,6-diaminopimeloyl-D-alanyl-D-alanine. UDP-N-acetylmuramoyl-L-alanyl-D-glutamyl-6-carboxy-L-lysyl-D-alanyl-D-alanine + di-trans,poly-cis-Undecaprenyl phosphate <=> UMP + Undecaprenyl-diphospho-N-acetylmuramoyl-L-alanyl-D-glutamyl-meso-2,6-diaminopimeloyl-D-alanyl-D-alanine (R05630, EC 2.7.8.13). Catalysed by phospho-N-acetylmuramoyl-pentapeptide-transferase: hmeg3_22025.
Undecaprenyl-diphospho-N-acetylmuramoyl-L-alanyl-D-glutamyl-meso-2,6-diaminopimeloyl-D-alanyl-D-alanine <=> Undecaprenyl-diphospho-N-acetylmuramoyl-(N-acetylglucosamine)-L-alanyl-D-glutamyl-meso-2,6-diaminopimeloyl-D-alanyl-D-alanine. Undecaprenyl-diphospho-N-acetylmuramoyl-L-alanyl-D-glutamyl-meso-2,6-diaminopimeloyl-D-alanyl-D-alanine + UDP-N-acetyl-alpha-D-glucosamine <=> Undecaprenyl-diphospho-N-acetylmuramoyl-(N-acetylglucosamine)-L-alanyl-D-glutamyl-meso-2,6-diaminopimeloyl-D-alanyl-D-alanine + UDP (R05032, EC 2.4.1.227). Catalysed by UDP-N-acetylglucosamine--N-acetylmuramyl-(pentapeptide) pyrophosphoryl-undecaprenol N-acetylglucosamine transferase: murG (hmeg3_22010).
UDP-glucose <=> alpha,alpha'-Trehalose 6-phosphate. UDP-glucose + alpha-D-Glucose 6-phosphate <=> UDP + alpha,alpha'-Trehalose 6-phosphate (R02737, EC 2.4.1.15). Catalysed by trehalose 6-phosphate synthase: otsA (hmeg3_22425).
alpha,alpha'-Trehalose 6-phosphate <=> alpha,alpha-Trehalose. alpha,alpha'-Trehalose 6-phosphate + H2O <=> alpha,alpha-Trehalose + Orthophosphate (R02778, EC 3.1.3.12). Catalysed by trehalose 6-phosphate phosphatase: otsB (hmeg3_22435).
D-Glucuronolactone <=> D-Glucarate. D-Glucuronolactone + NAD+ + 2 H2O <=> D-Glucarate + NADH + H+ (R02957, EC 1.2.1.3). Catalysed by aldehyde dehydrogenase (NAD+): hmeg3_03795, hmeg3_10690, hmeg3_18145.
D-Glucarate <=> 5-Dehydro-4-deoxy-D-glucarate. D-Glucarate <=> 5-Dehydro-4-deoxy-D-glucarate + H2O (R02752, EC 4.2.1.40). Catalysed by glucarate dehydratase: hmeg3_13225, gudD (hmeg3_24585).
5-Dehydro-4-deoxy-D-glucarate <=> 2,5-Dioxopentanoate. 5-Dehydro-4-deoxy-D-glucarate <=> 2,5-Dioxopentanoate + H2O + CO2 (R02279, EC 4.2.1.41). Catalysed by 5-dehydro-4-deoxyglucarate dehydratase: kdgD (hmeg3_12170), kdgD (hmeg3_15575).
2,5-Dioxopentanoate <=> 2-Oxoglutarate. 2,5-Dioxopentanoate + NAD+ + H2O <=> 2-Oxoglutarate + NADH + H+ (R11768, EC 1.2.1.-). Catalysed by alpha-ketoglutaric semialdehyde dehydrogenase: hmeg3_15580.
D-Glucarate <=> 2-Dehydro-3-deoxy-D-glucarate. D-Glucarate <=> 2-Dehydro-3-deoxy-D-glucarate + H2O (R08056, EC 4.2.1.40). Catalysed by glucarate dehydratase: hmeg3_13225, gudD.
2-Dehydro-3-deoxy-L-arabinonate <=> 2,5-Dioxopentanoate. 2-Dehydro-3-deoxy-L-arabinonate <=> 2,5-Dioxopentanoate + H2O (R02278, EC 4.2.1.43). Catalysed by 2-keto-3-deoxy-L-arabinonate dehydratase: hmeg3_00985.
L-Arabinono-1,4-lactone <=> L-Arabinonate. L-Arabinono-1,4-lactone + H2O <=> L-Arabinonate (R02526, EC 3.1.1.15). Catalysed by L-arabinonolactonase: hmeg3_18965.
L-Arabinonate <=> 2-Dehydro-3-deoxy-L-arabinonate. L-Arabinonate <=> 2-Dehydro-3-deoxy-L-arabinonate + H2O (R02522, EC 4.2.1.25). Catalysed by L-arabonate dehydrase: hmeg3_17510, hmeg3_18990.
Indole-3-acetaldehyde <=> Indole-3-acetate. Indole-3-acetaldehyde + NAD+ + H2O <=> Indole-3-acetate + NADH + H+ (R02678, EC 1.2.1.3). Catalysed by aldehyde dehydrogenase (NAD+): hmeg3_03795, hmeg3_10690, hmeg3_18145.
(Indol-3-yl)acetamide <=> Indole-3-acetate. (Indol-3-yl)acetamide + H2O <=> Indole-3-acetate + Ammonia (R03096, EC 3.5.1.4). Catalysed by amidase: hmeg3_00455, amiE, hmeg3_03705, hmeg3_05990.
3-Indoleacetonitrile <=> Indole-3-acetate. 3-Indoleacetonitrile + 2 H2O <=> Indole-3-acetate + Ammonia (R03093, EC 3.5.5.1). Catalysed by nitrilase: hmeg3_03655.
4-Hydroxybenzoyl-CoA <=> 4-Hydroxybenzoate. 4-Hydroxybenzoyl-CoA + H2O <=> 4-Hydroxybenzoate + CoA (R01301, EC 3.1.2.23). Catalysed by 4-hydroxybenzoyl-CoA thioesterase: hmeg3_01110.
3-Oxoadipyl-CoA <=> 3-Oxoadipate. Succinyl-CoA + 3-Oxoadipate <=> Succinate + 3-Oxoadipyl-CoA (R02990, EC 2.8.3.6). Catalysed by 3-oxoadipate CoA-transferase, alpha subunit: hmeg3_01150; 3-oxoadipate CoA-transferase, beta subunit: hmeg3_01155.
3-Oxoadipate <=> 2-Maleylacetate. 3-Oxoadipate + NAD+ <=> 2-Maleylacetate + NADH + H+ (R02988, EC 1.3.1.32). Catalysed by maleylacetate reductase: hmeg3_15055.
3-Oxoadipate <=> 2-Maleylacetate. 3-Oxoadipate + NADP+ <=> 2-Maleylacetate + NADPH + H+ (R02989, EC 1.3.1.32). Catalysed by maleylacetate reductase: hmeg3_15055.
L-Formylkynurenine <=> Formylanthranilate. L-Formylkynurenine + H2O <=> Formylanthranilate + L-Alanine (R03936, EC 3.7.1.3). Catalysed by kynureninase: kynU.
Anthranilate <=> L-Kynurenine. L-Kynurenine + H2O <=> Anthranilate + L-Alanine (R00987, EC 3.7.1.3). Catalysed by kynureninase: kynU.
3-Hydroxyanthranilate <=> Cinnavalininate. 2 3-Hydroxyanthranilate + 4 Oxygen <=> Cinnavalininate + 2 Superoxide + 2 Hydrogen peroxide + 2 H+ (R02670, EC 1.11.1.21, 1.11.1.6). Catalysed by catalase: hmeg3_06445; catalase-peroxidase: katG.
Nicotinate D-ribonucleotide <=> Nicotinate. Nicotinate D-ribonucleotide + Diphosphate + ADP + Orthophosphate <=> Nicotinate + 5-Phospho-alpha-D-ribose 1-diphosphate + ATP + H2O + H+ (R01724, EC 6.3.4.21). Catalysed by nicotinate phosphoribosyltransferase: pncB (hmeg3_14580).
Nicotinate D-ribonucleotide <=> Nicotinate D-ribonucleoside. Nicotinate D-ribonucleotide + H2O <=> Nicotinate D-ribonucleoside + Orthophosphate (R03346, EC 3.1.3.5). Catalysed by 5'-nucleotidase: hmeg3_03100; 5'/3'-nucleotidase: hmeg3_08820.
NAD+ <=> NADP+. ATP + NAD+ <=> ADP + NADP+ (R00104, EC 2.7.1.23). Catalysed by NAD+ kinase: hmeg3_20405.
NAD+ <=> NADP+. NADPH + NAD+ + H+ <=> NADP+ + NADH + H+ (R13176, EC 7.1.1.1). Catalysed by proton-translocating NAD(P)+ transhydrogenase subunit alpha: hmeg3_19945, hmeg3_19950; proton-translocating NAD(P)+ transhydrogenase subunit beta: hmeg3_19940.
dGDP <=> dGTP. dGTP + Pyruvate <=> dGDP + Phosphoenolpyruvate (R01858, EC 2.7.1.40). Catalysed by pyruvate kinase: pyk.
dGDP <=> dGMP. ATP + dGMP <=> ADP + dGDP (R02090, EC 2.7.4.8). Catalysed by guanylate kinase: hmeg3_13270.
dCDP <=> dCMP. ATP + dCMP <=> ADP + dCDP (R01665, EC 2.7.4.25). Catalysed by CMP/dCMP kinase: hmeg3_17970.
L-Alanine <=> L-Aspartate. L-Aspartate <=> L-Alanine + CO2 (R00397, EC 4.1.1.12). Catalysed by aspartate 4-decarboxylase: hmeg3_11990.
L-Alanine <=> D-Alanine (R00401, EC 5.1.1.1). Catalysed by alanine racemase: alr (hmeg3_09800).
Formate <=> CO2. Formate + NAD+ <=> H+ + CO2 + NADH (R00519, EC 1.17.1.9). Catalysed by formate dehydrogenase major subunit: hmeg3_16120; formate dehydrogenase iron-sulfur subunit: hmeg3_16125; formate dehydrogenase subunit delta: hmeg3_16110; formate dehydrogenase subunit gamma: hmeg3_16130.
4-Guanidinobutanamide <=> 4-Guanidinobutanoate. 4-Guanidinobutanamide + H2O <=> 4-Guanidinobutanoate + Ammonia (R03180, EC 3.5.1.4). Catalysed by amidase: hmeg3_00455, amiE, hmeg3_03705, hmeg3_05990.
4-Guanidinobutanoate <=> 4-Aminobutanoate. 4-Guanidinobutanoate + H2O <=> 4-Aminobutanoate + Urea (R01990, EC 3.5.3.7). Catalysed by guanidinobutyrase: speB (hmeg3_23440).
D-Arginine <=> 5-Guanidino-2-oxopentanoate. D-Arginine + 2-Oxo acid <=> 5-Guanidino-2-oxopentanoate + D-Amino acid (R02924, EC 2.6.1.21). Catalysed by D-alanine transaminase: hmeg3_24105.
Indole <=> L-Tryptophan. L-Serine + Indole <=> L-Tryptophan + H2O (R00674, EC 4.2.1.20). Catalysed by tryptophan synthase alpha chain: hmeg3_17210; tryptophan synthase beta chain: trpB.
Pyridoxal phosphate <=> Pyridoxamine phosphate. Pyridoxamine phosphate + H2O + Oxygen <=> Pyridoxal phosphate + Ammonia + Hydrogen peroxide (R00277, EC 1.4.3.5). Catalysed by pyridoxamine 5'-phosphate oxidase: pdxH.
D-Gluconic acid <=> D-Glucono-1,5-lactone. D-Glucono-1,5-lactone + H2O <=> D-Gluconic acid (R01519, EC 3.1.1.17). Catalysed by gluconolactonase: hmeg3_24050.
D-Gluconic acid <=> 6-Phospho-D-gluconate. ATP + D-Gluconic acid <=> ADP + 6-Phospho-D-gluconate (R01737, EC 2.7.1.12). Catalysed by gluconokinase: gntK (hmeg3_05105).
Thymine <=> Thymidine. Thymidine + Orthophosphate <=> Thymine + 2-Deoxy-D-ribose 1-phosphate (R01570, EC 2.4.2.2). Catalysed by purine/pyrimidine-nucleoside phosphorylase: hmeg3_06860.
dTTP <=> dTMP. dTTP + H2O <=> dTMP + Diphosphate (R11323, EC 3.6.1.-). Catalysed by nucleoside triphosphate pyrophosphatase: hmeg3_18840.
Thymidine <=> dTMP. dTMP + H2O <=> Thymidine + Orthophosphate (R01569, EC 3.1.3.5). Catalysed by 5'-nucleotidase: hmeg3_03100; 5'/3'-nucleotidase: hmeg3_08820.
3-Hydroxypimeloyl-CoA <=> 3-Oxopimeloyl-CoA. 3-Hydroxypimeloyl-CoA + NAD+ <=> 3-Oxopimeloyl-CoA + NADH + H+ (R05305, EC 1.1.1.35). Catalysed by 3-hydroxyacyl-CoA dehydrogenase: hmeg3_22350.
3-Oxopimeloyl-CoA <=> Glutaryl-CoA. 3-Oxopimeloyl-CoA + CoA <=> Glutaryl-CoA + Acetyl-CoA (R05586, EC 2.3.1.16). Catalysed by acetyl-CoA acyltransferase: hmeg3_22345.
Biotin <=> Biotinyl-5'-AMP. ATP + Biotin <=> Diphosphate + Biotinyl-5'-AMP (R01074, EC 6.3.4.15). Catalysed by BirA family transcriptional regulator, biotin operon repressor / biotin---[acetyl-CoA-carboxylase] ligase: hmeg3_02800.
Biotinyl-5'-AMP <=> Holo-[carboxylase]. Biotinyl-5'-AMP + Apo-[carboxylase] <=> AMP + Holo-[carboxylase] (R05145, EC 6.3.4.15). Catalysed by BirA family transcriptional regulator, biotin operon repressor / biotin---[acetyl-CoA-carboxylase] ligase: hmeg3_02800.
(S)-Allantoin <=> (R)(-)-Allantoin (R03925, EC 5.1.99.3). Catalysed by allantoin racemase: hmeg3_03040, hmeg3_19200.
Allantoate <=> (S)-Ureidoglycine. Allantoate + H2O <=> (S)-Ureidoglycine + Ammonia + CO2 (R02423, EC 3.5.3.9). Catalysed by allantoate deiminase: hmeg3_11180.
(S)-Ureidoglycolate <=> Urea. (S)-Ureidoglycolate <=> Glyoxylate + Urea (R00776, EC 4.3.2.3). Catalysed by ureidoglycolate lyase: hmeg3_00460.
Urea-1-carboxylate <=> CO2. Urea-1-carboxylate + H2O <=> 2 CO2 + 2 Ammonia (R00005, EC 3.5.1.54). Catalysed by allophanate hydrolase: atzF (hmeg3_06765).
Urea <=> HCO3-. Urea + 2 H2O <=> HCO3- + 2 Ammonia (R13420, EC 3.5.1.5). Catalysed by urease subunit alpha: ureC (hmeg3_00290); urease subunit beta: hmeg3_00295; urease subunit gamma: hmeg3_00300.
HCO3- <=> CO2. HCO3- + H+ <=> CO2 + H2O (R10092, EC 4.2.1.1). Catalysed by carbonic anhydrase: hmeg3_01770, hmeg3_20375; carbonic anhydrase: hmeg3_07235; carbonic anhydrase: hmeg3_14000.
alpha-Maltose 1-phosphate <=> Amylose. alpha-Maltose 1-phosphate + Amylose(n) <=> Orthophosphate + Amylose(n+2) (R09994, EC 2.4.99.16). Catalysed by starch synthase (maltosyl-transferring): hmeg3_11320.
Starch <=> Dextrin. Starch <=> Dextrin + Maltose (R02112, EC 3.2.1.1). Catalysed by maltose alpha-D-glucosyltransferase / alpha-amylase: treS (hmeg3_11325).
Maltodextrin <=> Maltose. Maltodextrin + H2O <=> Maltose (R11262, EC 3.2.1.1). Catalysed by maltose alpha-D-glucosyltransferase / alpha-amylase: treS.
Maltose <=> alpha,alpha-Trehalose (R01557, EC 5.4.99.16). Catalysed by maltose alpha-D-glucosyltransferase / alpha-amylase: treS.
Maltose <=> D-Glucose. Amylose + n D-Glucose <=> n Maltose (R05196, EC 2.4.1.25). Catalysed by 4-alpha-glucanotransferase: malQ.
Tetrahydrobiopterin <=> 4a-Hydroxytetrahydrobiopterin. L-Phenylalanine + Tetrahydrobiopterin + Oxygen <=> L-Tyrosine + 4a-Hydroxytetrahydrobiopterin (R07211, EC 1.14.16.1). Catalysed by phenylalanine-4-hydroxylase: hmeg3_02925.
4a-Hydroxytetrahydrobiopterin <=> Dihydrobiopterin. 4a-Hydroxytetrahydrobiopterin <=> Dihydrobiopterin + H2O (R04734, EC 4.2.1.96). Catalysed by 4a-hydroxytetrahydrobiopterin dehydratase: hmeg3_06890.
Tetrahydrobiopterin <=> 7,8-Dihydrobiopterin. Tetrahydrobiopterin + NADP+ <=> 7,8-Dihydrobiopterin + NADPH + H+ (R11765, EC 1.5.1.3). Catalysed by dihydrofolate reductase: hmeg3_17730.
L-Ornithine <=> L-Proline. L-Ornithine <=> L-Proline + Ammonia (R00671, EC 4.3.1.12). Catalysed by ornithine cyclodeaminase: hmeg3_14350.
O-Acetyl-L-serine <=> S-Sulfo-L-cysteine. O-Acetyl-L-serine + Thiosulfate <=> S-Sulfo-L-cysteine + Acetate (R03132, EC 2.5.1.144). Catalysed by S-sulfo-L-cysteine synthase (O-acetyl-L-serine-dependent): hmeg3_05710.
Reduced FMN <=> FMN. Reduced FMN + NADP+ <=> FMN + NADPH + H+ (R05706, EC 1.5.1.38). Catalysed by FMN reductase: ssuE.
Reduced FMN <=> Dimethylbenzimidazole. Reduced FMN + Oxygen <=> Dimethylbenzimidazole + D-Erythrose 4-phosphate + H2O (R09083, EC 1.13.11.79). Catalysed by 5,6-dimethylbenzimidazole synthase: bluB (hmeg3_12380).
Reduced FMN <=> Prenylated FMNH2. Dimethylallyl phosphate + Reduced FMN <=> Prenylated FMNH2 + Orthophosphate (R11225, EC 2.5.1.129). Catalysed by flavin prenyltransferase: hmeg3_04010.
Formaldehyde <=> Formate. Formaldehyde + NAD+ + H2O <=> Formate + NADH + H+ (R00604, EC 1.2.1.46). Catalysed by glutathione-independent formaldehyde dehydrogenase: fdhA (hmeg3_19390).
S-(Hydroxymethyl)glutathione <=> S-Formylglutathione. S-(Hydroxymethyl)glutathione + NAD+ <=> S-Formylglutathione + NADH + H+ (R06983, EC 1.1.1.284). Catalysed by S-(hydroxymethyl)glutathione dehydrogenase / alcohol dehydrogenase: hmeg3_12860.
S-Formylglutathione <=> Formate. S-Formylglutathione + H2O <=> Formate + Glutathione (R00527, EC 3.1.2.12). Catalysed by S-formylglutathione hydrolase: fghA (hmeg3_12855).
D-Galacturonate <=> D-Galactaro-1,5-lactone. D-Galacturonate + NAD+ <=> D-Galactaro-1,5-lactone + NADH + H+ (R10841, EC 1.1.1.203). Catalysed by uronate dehydrogenase: hmeg3_12165, hmeg3_22085.
D-Galactaro-1,5-lactone <=> D-Galactaro-1,4-lactone (R10846, EC 5.4.1.4). Catalysed by D-galactarolactone isomerase: hmeg3_05925.
Molybdoenzyme molybdenum cofactor <=> Guanylyl molybdenum cofactor. Molybdoenzyme molybdenum cofactor + GTP <=> Guanylyl molybdenum cofactor + Diphosphate (R11581, EC 2.7.7.77). Catalysed by molybdenum cofactor guanylyltransferase: hmeg3_09085.
Molybdoenzyme molybdenum cofactor <=> Cytidylyl molybdenum cofactor. Molybdoenzyme molybdenum cofactor + CTP <=> Cytidylyl molybdenum cofactor + Diphosphate (R11582, EC 2.7.7.76). Catalysed by molybdenum cofactor cytidylyltransferase: hmeg3_12640.
5-Oxoproline <=> L-Glutamate. ATP + 5-Oxoproline + 2 H2O <=> ADP + Orthophosphate + L-Glutamate (R00251, EC 3.5.2.9). Catalysed by 5-oxoprolinase (ATP-hydrolysing): hmeg3_05225; 5-oxoprolinase (ATP-hydrolysing) subunit A: hmeg3_13825; 5-oxoprolinase (ATP-hydrolysing) subunit B: hmeg3_13815; 5-oxoprolinase (ATP-hydrolysing) subunit C: hmeg3_13820.
Propanoate <=> Propanoyl-CoA. ATP + Propanoate + CoA <=> AMP + Diphosphate + Propanoyl-CoA (R00925, EC 6.2.1.1, 6.2.1.17). Catalysed by acetyl-CoA synthetase: hmeg3_05060, acs; propionyl-CoA synthetase: hmeg3_15415.
myo-Inositol 4-phosphate <=> myo-Inositol. myo-Inositol 4-phosphate + H2O <=> myo-Inositol + Orthophosphate (R01186, EC 3.1.3.25). Catalysed by myo-inositol-1(or 4)-monophosphatase: hmeg3_14020.
4-Aminobutyraldehyde <=> 4-Aminobutanoate. 4-Aminobutyraldehyde + NADP+ + H2O <=> 4-Aminobutanoate + NADPH + H+ (R01986, EC 1.2.1.3). Catalysed by aldehyde dehydrogenase (NAD+): hmeg3_03795, hmeg3_10690, hmeg3_18145.
4-Aminobutyraldehyde <=> 4-Aminobutanoate. 4-Aminobutyraldehyde + NAD+ + H2O <=> 4-Aminobutanoate + NADH + H+ (R02549, EC 1.2.1.3). Catalysed by aldehyde dehydrogenase (NAD+): hmeg3_03795, hmeg3_10690, hmeg3_18145.
3,4-Dihydroxymandelaldehyde <=> 3,4-Dihydroxyphenylethyleneglycol. 3,4-Dihydroxyphenylethyleneglycol + NAD+ <=> 3,4-Dihydroxymandelaldehyde + NADH + H+ (R04880, EC 1.1.1.1). Catalysed by S-(hydroxymethyl)glutathione dehydrogenase / alcohol dehydrogenase: hmeg3_12860; alcohol dehydrogenase, propanol-preferring: hmeg3_11490.
Creatinine <=> N-Methylhydantoin. Creatinine + H2O <=> N-Methylhydantoin + Ammonia (R02922, EC 3.5.4.21). Catalysed by cytosine/creatinine deaminase: hmeg3_09410.
L-Glutamate 5-semialdehyde <=> L-Glutamate. L-Glutamate 5-semialdehyde + NAD+ + H2O <=> L-Glutamate + NADH + H+ (R00245, EC 1.2.1.88). Catalysed by RHH-type transcriptional regulator, proline utilization regulon repressor / proline dehydrogenase / delta 1-pyrroline-5-carboxylate dehydrogenase: putA.
Parapyruvate <=> Pyruvate. Parapyruvate <=> 2 Pyruvate (R00008, EC 4.1.3.17). Catalysed by 4-hydroxy-4-methyl-2-oxoglutarate aldolase: ligK (hmeg3_19345).
sn-Glycerol 3-phosphate <=> Glycerone phosphate. sn-Glycerol 3-phosphate + NAD+ <=> Glycerone phosphate + NADH + H+ (R00842, EC 1.1.1.94). Catalysed by glycerol-3-phosphate dehydrogenase (NAD(P)+): hmeg3_22605.
sn-Glycerol 3-phosphate <=> Glycerone phosphate. sn-Glycerol 3-phosphate + NADP+ <=> Glycerone phosphate + NADPH + H+ (R00844, EC 1.1.1.94). Catalysed by glycerol-3-phosphate dehydrogenase (NAD(P)+): hmeg3_22605.
sn-Glycerol 3-phosphate <=> Glycerol. ATP + Glycerol <=> ADP + sn-Glycerol 3-phosphate (R00847, EC 2.7.1.30). Catalysed by glycerol kinase: glpK (hmeg3_22465).
sn-Glycerol 3-phosphate <=> Glycerone phosphate. sn-Glycerol 3-phosphate + FAD <=> Glycerone phosphate + FADH2 (R00848, EC 1.1.5.3). Catalysed by glycerol-3-phosphate dehydrogenase: hmeg3_15200.
sn-Glycerol 3-phosphate <=> 1-Acyl-sn-glycerol 3-phosphate. Acyl phosphate + sn-Glycerol 3-phosphate <=> 1-Acyl-sn-glycerol 3-phosphate + Orthophosphate (R12241, EC 2.3.1.275). Catalysed by acyl phosphate:glycerol-3-phosphate acyltransferase: hmeg3_19675.
N-Acetyl-D-glucosamine 6-phosphate <=> D-Glucosamine 6-phosphate. N-Acetyl-D-glucosamine 6-phosphate + H2O <=> D-Glucosamine 6-phosphate + Acetate (R02059, EC 3.5.1.25). Catalysed by N-acetylglucosamine-6-phosphate deacetylase: nagA (hmeg3_11015).
1-Aminocyclopropane-1-carboxylate <=> 2-Oxobutanoate. 1-Aminocyclopropane-1-carboxylate + H2O <=> 2-Oxobutanoate + Ammonia (R00997, EC 3.5.99.7). Catalysed by 1-aminocyclopropane-1-carboxylate deaminase: hmeg3_03845.
Ethanolamine <=> Acetaldehyde. Ethanolamine <=> Acetaldehyde + Ammonia (R00749, EC 4.3.1.7). Catalysed by ethanolamine ammonia-lyase large subunit: hmeg3_11400; ethanolamine ammonia-lyase small subunit: hmeg3_11405.
CDP-diacylglycerol <=> Phosphatidylglycerophosphate. CDP-diacylglycerol + sn-Glycerol 3-phosphate <=> CMP + Phosphatidylglycerophosphate (R01801, EC 2.7.8.5). Catalysed by CDP-diacylglycerol---glycerol-3-phosphate 3-phosphatidyltransferase: pgsA (hmeg3_16640).
Phosphatidylglycerophosphate <=> Phosphatidylglycerol. Phosphatidylglycerophosphate + H2O <=> Phosphatidylglycerol + Orthophosphate (R02029, EC 3.1.3.27). Catalysed by phosphatidylglycerophosphatase A: hmeg3_07190.
Cardiolipin <=> Phosphatidylglycerol. 2 Phosphatidylglycerol <=> Cardiolipin + Glycerol (R07390, EC 2.7.8.-). Catalysed by cardiolipin synthase A/B: cls (hmeg3_18580), hmeg3_22380.
D-Glucose 6-phosphate <=> D-Glucose. ATP + D-Glucose <=> ADP + D-Glucose 6-phosphate (R00299, EC 2.7.1.2). Catalysed by glucokinase: hmeg3_19115.
D-Glucose 6-phosphate <=> D-Fructose 6-phosphate (R00771, EC 5.3.1.9). Catalysed by glucose-6-phosphate isomerase: hmeg3_17855.
D-Ornithine <=> 5-Amino-2-oxopentanoic acid. D-Ornithine + 2-Oxo acid <=> 5-Amino-2-oxopentanoic acid + D-Amino acid (R02459, EC 2.6.1.21). Catalysed by D-alanine transaminase: hmeg3_24105.
Glutathione <=> Cys-Gly. Glutathione + H2O <=> Cys-Gly + L-Glutamate (R00494, EC 3.4.19.13). Catalysed by gamma-glutamyltranspeptidase / glutathione hydrolase: ggt (hmeg3_05090), hmeg3_24445.
